Pentose phosphate pathway in Homo sapiens
Subsystem of blankName (saracardoso/Metabolic_Models), a genome-scale metabolic model of Homo sapiens. It holds 29 reactions and 29 genes.

- ribose-5-phosphate ⇌ ribulose-5-phosphate in the endoplasmic reticulum. MAR04351 (EC 5.3.1.6), encoded by RPIA. PMID 14690456, 14988808, 15234337, 2843500.
- ribose-1-phosphate ⇌ ribose-5-phosphate in the cytosol. MAR04354 (EC 5.4.2.2, 5.4.2.7), encoded by PGM1 or PGM2. PMID 14953458, 3023765, 5769188, 8050998.
- ATP + ribose-5-phosphate → AMP + H+ + PRPP in the cytosol. MAR04052 (EC 2.7.6.1), encoded by PRPS2 or PRPS1 or PRPS1L1. PMID 11101685, 7572345.
- ADP + H+ + ribose-5-phosphate ⇌ ATP + ribose in the cytosol. MAR04350 (EC 2.7.1.15), encoded by BABAM2 or RBKS. PMID 13295274, 17618002.
- H+ + NADH + ribose ⇌ NAD+ + ribitol in the cytosol. MAR04841 (EC 1.2.1.5), encoded by ALDH3B1 or ALDH3A1 or ALDH3B2 or ALDH1A3. PMID 15234337.
- ribose-5-phosphate ⇌ ribulose-5-phosphate in the cytosol. MAR04352 (EC 5.3.1.6), encoded by RPIA. PMID 14690456, 14988808, 15234337, 2843500.
- D-xylulose-5-phosphate ⇌ ribulose-5-phosphate in the cytosol. MAR04477 (EC 5.1.3.1), encoded by RPE or RPEL1. PMID 15234337, 234468, 2843500.
- 2 ribulose-5-phosphate ⇌ 2 D-xylulose-5-phosphate in the cytosol. Ribulose 5-Phosphate 3-Epimerase (EC 5.1.3.1), encoded by RPE. PMID 4382012, 13575411.
- D-xylulose-5-phosphate + erythrose-4-phosphate ⇌ fructose-6-phosphate + GAP in the cytosol. MAR04404 (EC 2.2.1.1), encoded by TKTL1 or TKTL2 or TKT. PMID 234468, 2495942, 2843500, 3089282, 5141430, 7115375, 7154948, 9924800.
- GAP + sedoheptulose-7-phosphate ⇌ erythrose-4-phosphate + fructose-6-phosphate in the cytosol. MAR04565 (EC 2.2.1.2), encoded by TALDO1. PMID 8549825.
- 2-deoxy-D-ribose-5-phosphate ⇌ acetaldehyde + GAP in the cytosol. MAR04398 (EC 4.1.2.4), encoded by DERA. PMID 4989681, 9226884.
- D-xylulose-5-phosphate + ribose-5-phosphate ⇌ GAP + sedoheptulose-7-phosphate in the cytosol. MAR04501 (EC 2.2.1.1), encoded by TKTL1 or TKTL2 or TKT. PMID 13385248, 2495942.
- ADP + H+ + sedoheptulose-1,7-bisphosphate ⇌ ATP + sedoheptulose-7-phosphate in the cytosol. MAR04567 (EC 2.7.1.11), encoded by PFKP or PFKL or PFKM. PMID 4084320, 4272358.
- H+ + sedoheptulose-1,7-bisphosphate + UDP ⇌ sedoheptulose-7-phosphate + UTP in the cytosol. MAR04568 (EC 2.7.1.11), encoded by PFKP or PFKL or PFKM. PMID 11945275.
- 2-deoxy-D-ribose-1-phosphate ⇌ 2-deoxy-D-ribose-5-phosphate in the cytosol. MAR04710 (EC 5.4.2.7), encoded by PGM2 or ST20. PMID 3023765.
- ATP + deoxyribose → 2-deoxy-D-ribose-5-phosphate + ADP + H+ in the cytosol. MAR08074 (EC 2.7.1.15), encoded by BABAM2 or RBKS.
- NAD+ + D-Arabitol ⇌ H+ + L-xylulose + NADH in the cytosol. L-Arabinitol 4-Dehydrogenase (EC 3.1.1.4), no gene assigned. PMID 16435225.
- H2O + Glycyl-Phenylalanine → glycine + phenylalanine in the cytosol. Hydrolysis of Glycylphenylalanine, no gene assigned. Closed in the default model.
- glucose-6-phosphate + NADP+ → glucono-1,5-lactone-6-phosphate + H+ + NADPH in the endoplasmic reticulum. MAR04304 (EC 1.1.1.49), encoded by G6PD. PMID 15774558, 16756494, 2753047, 4169027.
- glucono-1,5-lactone-6-phosphate + H2O → 6-phospho-D-gluconate + H+ in the endoplasmic reticulum. MAR04623 (EC 3.1.1.31), encoded by H6PD or PGLS. PMID 3858849, 3932573, 6852020, 971315.
- 6-phospho-D-gluconate + NADP+ → CO2 + NADPH + ribulose-5-phosphate in the endoplasmic reticulum. MAR04473 (EC 1.1.1.44), encoded by PGD. PMID 12398160, 1504088, 15558954, 16756494, 2753047, 3943305, 6212636, 7194116, 7225115, 7623792. Closed in the default model.
- glucono-1,5-lactone-6-phosphate + H+ + NADH ⇌ glucose-6-phosphate + NAD+ in the endoplasmic reticulum. MAR08653 (EC 3.1.1.31), encoded by H6PD or PGLS.
- glucono-1,5-lactone-6-phosphate + H+ + NADPH ⇌ glucose-6-phosphate + NADP+ in the cytosol. MAR04306 (EC 1.1.1.49), encoded by G6PD. PMID 15774558, 16756494, 2753047, 4169027.
- 3 glucose-6-phosphate + 3 NADP+ → 3 glucono-1,5-lactone-6-phosphate + 3 H+ + 3 NADPH in the cytosol. Glucose 6-Phosphate Dehydrogenase, encoded by G6PD. PMID 4382012, 13575411.
- glucono-1,5-lactone-6-phosphate + H2O → 6-phospho-D-gluconate + H+ in the cytosol. MAR04625 (EC 3.1.1.31), encoded by H6PD or PGLS. PMID 3858849, 3932573, 6852020, 971315.
- 6-phospho-D-gluconate + NADP+ → CO2 + NADPH + ribulose-5-phosphate in the cytosol. MAR04474 (EC 1.1.1.44), encoded by PGD. PMID 12398160, 1504088, 15558954, 16756494, 2753047, 3943305, 6212636, 7194116, 7225115, 7623792. Closed in the default model.
- 6-phospho-D-gluconate + ADP + H+ ⇌ ATP + D-gluconic acid in the cytosol. MAR04476 (EC 2.3.1.57), encoded by SAT1 or SAT2. PMID 10978316.
- 3 6-phospho-D-gluconate + 3 NADP+ → 3 CO2 + 3 NADPH + 3 ribulose-5-phosphate in the cytosol. Phosphogluconate Dehydrogenase (EC 1.1.1.44), encoded by PGD. PMID 4382012, 13575411. Closed in the default model.
- 3 glucono-1,5-lactone-6-phosphate + 3 H2O → 3 6-phospho-D-gluconate + 3 H+ in the cytosol. 6-Phosphogluconolactonase (EC 3.1.1.31), encoded by PGLS. PMID 4382012, 13575411.